Lactobacillus rhamnosus LMS2-1 (Tjmoutinho/Lactobacillus): Valine, leucine and isoleucine degradation
Organism: Lacticaseibacillus rhamnosus
6 reactions and 2 genes.
The model file names no subsystems; reactions are grouped by the subsystem or pathway that their identifiers have in BiGG, VMH, KEGG or MetaCyc, so a group may be only a fragment of its pathway.

1. L-Isoleucine:2-oxoglutarate aminotransferase (rxn01575_c), EC 2.6.1.42
   2-Oxoglutarate + L-Isoleucine <=> L-Glutamate + 3MOP  (cytosol)
   Genes: 525361_._3_._peg_._2422

2. L-Valine:2-oxoglutarate aminotransferase (rxn00903_c), EC 2.6.1.42, 2.6.1.6
   2-Oxoglutarate + L-Valine <=> L-Glutamate + 3-Methyl-2-oxobutanoate  (cytosol)
   Genes: 525361_._3_._peg_._2422

3. L-Leucine:2-oxoglutarate aminotransferase (rxn00806_c), EC 2.6.1.42, 2.6.1.6, 2.6.1.67
   2-Oxoglutarate + L-Leucine <=> L-Glutamate + 4MOP  (cytosol)
   Genes: 525361_._3_._peg_._2422

4. acetyl-CoA:propanoyl-CoA 2-C-acetyltransferase (rxn00676_c), EC 2.3.1.16, 2.3.1.9
   Acetyl-CoA + Propionyl-CoA <=> CoA + 2-Methylacetoacetyl-CoA  (cytosol)
   Genes: 525361_._3_._peg_._780

5. (2S,3S)-3-hydroxy-2-methylbutanoyl-CoA:NAD+ oxidoreductase (rxn02933_c), EC 1.1.1.178, 1.1.1.35
   NADH + H+ + 2-Methylacetoacetyl-CoA => NAD + 2-methyl-3-hydroxy-butyryl-CoA  (cytosol)

6. (2S,3S)-3-Hydroxy-2-methylbutanoyl-CoA hydro-liase (rxn02934_c), EC 4.2.1.17
   2-methyl-3-hydroxy-butyryl-CoA => H2O + Tiglyl-CoA  (cytosol)